Model Exported from COBRA Toolbox (emilpaulitz/PCM): Carotenoid metabolism
Organism: Arabidopsis thaliana
33 reactions and 14 genes.

1. 15-cis-phytoene:plastoquinone oxidoreductase, EC 1.3.5.5
   NAD+ + all-trans-Phytoene => NADH + H+, proton + all-trans-Phytofluene  (chloroplast)
   Genes: LOC11432737 or lcl_NC_053044.1_prot_XP_024633627.1_3705
   KEGG R04786; MetaNetX MNXR109115

2. zeta-Carotene, hydrogen-donor:oxygen oxidoreductase, EC 1.3.5.6, 1.3.99.30
   NADH + O2, oxygen + H+, proton + all-trans-zeta-Carotene => 2 H2O, water + NAD+ + all-trans-Neurosporene  (chloroplast)
   Genes: lcl_NC_053042.1_prot_XP_003591015.2_3951
   KEGG R04798; MetaNetX MNXR109123

3. alpha-carotene,reduced ferredoxin [iron-sulfur] cluster:oxygen 3-oxidoreductase, EC 1.14.15.24
   O2, oxygen + 2 H+, proton + 2 Reduced ferredoxin + alpha-Carotene <=> H2O, water + 2 Oxidized ferredoxin + Zeinoxanthin  (chloroplast)
   Genes: lcl_NC_053042.1_prot_XP_003592203.1_5068 or lcl_NC_053042.1_prot_XP_039685850.1_5069 or lcl_NC_053047.1_prot_XP_013452221.1_1593
   KEGG R07530; MetaNetX MNXR139544

4. echinenone,reduced ferredoxin [iron-sulfur] cluster:oxygen 3-oxidoreductase, EC 1.14.15.24
   O2, oxygen + 2 H+, proton + 2 Reduced ferredoxin + Echinenone <=> H2O, water + 2 Oxidized ferredoxin + 3'-Hydroxyechinenone  (chloroplast)
   Genes: lcl_NC_053042.1_prot_XP_003592203.1_5068 or lcl_NC_053042.1_prot_XP_039685850.1_5069 or lcl_NC_053047.1_prot_XP_013452221.1_1593
   KEGG R07561; MetaNetX MNXR149977

5. echinenone,reduced ferredoxin [iron-sulfur] cluster:oxygen 3-oxidoreductase, EC 1.14.15.24
   O2, oxygen + 2 H+, proton + 2 Reduced ferredoxin + Echinenone <=> H2O, water + 2 Oxidized ferredoxin + 3-Hydroxyechinenone  (chloroplast)
   Genes: lcl_NC_053042.1_prot_XP_003592203.1_5068 or lcl_NC_053042.1_prot_XP_039685850.1_5069 or lcl_NC_053047.1_prot_XP_013452221.1_1593
   KEGG R07562; MetaNetX MNXR149978

6. 3'-hydroxyechinenone,reduced ferredoxin [iron-sulfur] cluster:oxygen 3-oxidoreductase, EC 1.14.15.24
   O2, oxygen + 2 H+, proton + 2 Reduced ferredoxin + 3'-Hydroxyechinenone <=> H2O, water + 2 Oxidized ferredoxin + Adonixanthin  (chloroplast)
   Genes: lcl_NC_053042.1_prot_XP_003592203.1_5068 or lcl_NC_053042.1_prot_XP_039685850.1_5069 or lcl_NC_053047.1_prot_XP_013452221.1_1593
   KEGG R07569; MetaNetX MNXR149988

7. 3-hydroxyechinenone,reduced ferredoxin [iron-sulfur] cluster:oxygen 3-oxidoreductase, EC 1.14.15.24
   O2, oxygen + 2 H+, proton + 2 Reduced ferredoxin + 3-Hydroxyechinenone <=> H2O, water + 2 Oxidized ferredoxin + Adonixanthin  (chloroplast)
   Genes: lcl_NC_053042.1_prot_XP_003592203.1_5068 or lcl_NC_053042.1_prot_XP_039685850.1_5069 or lcl_NC_053047.1_prot_XP_013452221.1_1593
   KEGG R07570; MetaNetX MNXR149989

8. alpha-carotene,[reduced NADPH---hemoprotein reductase]:oxygen oxidoreductase (3-hydroxylating), EC 1.14.14.158
   O2, oxygen + H+, proton + [Reduced NADPH---hemoprotein reductase] + alpha-Carotene <=> H2O, water + [Oxidized NADPH---hemoprotein reductase] + alpha-Cryptoxanthin  (chloroplast)
   KEGG R07850; MetaNetX MNXR111434

9. alpha-cryptoxanthin,reduced ferredoxin [iron-sulfur] cluster:oxygen 3-oxidoreductase, EC 1.14.15.24
   O2, oxygen + 2 H+, proton + 2 Reduced ferredoxin + alpha-Cryptoxanthin <=> H2O, water + 2 Oxidized ferredoxin + Lutein  (chloroplast)
   Genes: lcl_NC_053042.1_prot_XP_003592203.1_5068 or lcl_NC_053042.1_prot_XP_039685850.1_5069 or lcl_NC_053047.1_prot_XP_013452221.1_1593
   KEGG R07851; MetaNetX MNXR111435

10. rxn04770
   O2, oxygen + 2 alpha-Zeacarotene <=> 2 H2O, water + 2 delta-Carotene  (chloroplast)
   KEGG R06961; MetaNetX MNXR110684
   Note: GPR unknown but connects the carotenoid metabolism

11. carotenoid beta-end group lyase (decyclizing); 5.5.1.19
   delta-Carotene => alpha-Carotene  (chloroplast)
   Genes: lcl_NC_053048.1_prot_XP_003625025.2_3357
   KEGG R06962; MetaNetX MNXR145420

12. carotenoid psi-end group lyase (decyclizing); 5.5.1.18
   delta-Carotene <=> epsilon-Carotene  (chloroplast)
   Genes: LUT2
   Rhea 53128, 53129; KEGG R07840; MetaNetX MNXR145424

13. cytochrome P-450 reductase, EC 1.6.2.4
   NADPH + [Oxidized NADPH---hemoprotein reductase] <=> NADP+ + [Reduced NADPH---hemoprotein reductase]  (chloroplast)
   KEGG R08551; MetaNetX MNXR150331
   Note: Probably in the ER; noother way to reduce this compound was found

14. Neurosporene, hydrogen-donor:oxygen oxidoreductase, EC 1.3.5.6, 1.3.99.30
   NADH + O2, oxygen + H+, proton + all-trans-Neurosporene => 2 H2O, water + NAD+ + Lycopene  (chloroplast)
   Genes: lcl_NC_053042.1_prot_XP_003591015.2_3951
   KEGG R04800; MetaNetX MNXR109125

15. carotenoid beta-end group lyase (decyclizing), EC 5.5.1.19
   Lycopene => gamma-carotene  (chloroplast)
   Genes: lcl_NC_053048.1_prot_XP_003625025.2_3357
   Rhea 32219, 32220; KEGG R05341; MetaNetX MNXR145426

16. carotenoid beta-end group lyase (decyclizing), EC 5.5.1.19
   gamma-carotene => beta-Carotene  (chloroplast)
   Genes: lcl_NC_053048.1_prot_XP_003625025.2_3357
   Rhea 32239, 32240; KEGG R03824; MetaNetX MNXR100063

17. beta-carotene,reduced ferredoxin [iron-sulfur] cluster:oxygen 3-oxidoreductase, EC 1.14.15.24
   O2, oxygen + 2 H+, proton + 2 Reduced ferredoxin + beta-Carotene => H2O, water + 2 Oxidized ferredoxin + beta-Cryptoxanthin  (chloroplast)
   Genes: lcl_NC_053042.1_prot_XP_003592203.1_5068 or lcl_NC_053042.1_prot_XP_039685850.1_5069 or lcl_NC_053047.1_prot_XP_013452221.1_1593
   KEGG R07558; MetaNetX MNXR111179

18. beta-cryptoxanthin,reduced ferredoxin [iron-sulfur] cluster:oxygen 3-oxidoreductase, EC 1.14.15.24
   O2, oxygen + 2 H+, proton + 2 Reduced ferredoxin + beta-Cryptoxanthin => H2O, water + 2 Oxidized ferredoxin + Zeaxanthin  (chloroplast)
   Genes: lcl_NC_053042.1_prot_XP_003592203.1_5068 or lcl_NC_053042.1_prot_XP_039685850.1_5069 or lcl_NC_053047.1_prot_XP_013452221.1_1593
   KEGG R07559; MetaNetX MNXR111180

19. zeaxanthin,NADH:oxygen oxidoreductase, EC 1.14.15.21
   O2, oxygen + 2 H+, proton + 2 Reduced ferredoxin + Zeaxanthin => H2O, water + 2 Oxidized ferredoxin + Antheraxanthin  (chloroplast)
   Genes: LOC11408584 or LOC120577445
   KEGG R06946; MetaNetX MNXR110670

20. zeaxanthin,NADH:oxygen oxidoreductase, EC 1.14.15.21
   O2, oxygen + 2 H+, proton + 2 Reduced ferredoxin + Antheraxanthin => H2O, water + 2 Oxidized ferredoxin + Violaxanthin  (chloroplast)
   Genes: LOC11408584 or LOC120577445
   KEGG R06947; MetaNetX MNXR110671

21. zeaxanthin,NADH:oxygen oxidoreductase, EC 1.14.15.21
   2 O2, oxygen + 4 H+, proton + 4 Reduced ferredoxin + Zeaxanthin => 2 H2O, water + 4 Oxidized ferredoxin + Violaxanthin  (chloroplast)
   Genes: LOC11408584 or LOC120577445
   KEGG R10070; MetaNetX MNXR113453

22. beta-carotene,reduced ferredoxin [iron-sulfur] cluster:oxygen 3-oxidoreductase, EC 1.14.15.24
   2 O2, oxygen + 4 H+, proton + 4 Reduced ferredoxin + beta-Carotene => 2 H2O, water + 4 Oxidized ferredoxin + Zeaxanthin  (chloroplast)
   Genes: lcl_NC_053042.1_prot_XP_003592203.1_5068 or lcl_NC_053042.1_prot_XP_039685850.1_5069 or lcl_NC_053047.1_prot_XP_013452221.1_1593
   KEGG R09747; MetaNetX MNXR113157

23. carotenoid psi-end group lyase (decyclizing); 5.5.1.18
   all-trans-Neurosporene <=> alpha-Zeacarotene  (chloroplast)
   Genes: LUT2
   KEGG R06960; MetaNetX MNXR110683

24. carotenoid beta-end group lyase (decyclizing); 5.5.1.19
   all-trans-Neurosporene <=> beta-Zeacarotene  (chloroplast)
   Genes: LYC
   Rhea 67976, 67977; KEGG R04801; MetaNetX MNXR109126

25. carotenoid beta-end group lyase (decyclizing); 5.5.1.19
   beta-Zeacarotene <=> 7,8-Dihydro-beta-carotene  (chloroplast)
   Genes: LYC
   Rhea 67980, 67981; KEGG R07856; MetaNetX MNXR111439

26. 15-cis-phytoene:acceptor oxidoreductase, EC 1.3.5.5, 1.3.99.30
   NAD+ + all-trans-Phytofluene => NADH + H+, proton + all-trans-zeta-Carotene  (chloroplast)
   Genes: lcl_NC_053044.1_prot_XP_024633627.1_3705
   KEGG R04787; MetaNetX MNXR109116

27. prephytoene diphosphate:geranylgeranyl-diphosphate geranylgeranyltransferase; 2.5.2.32, EC 2.5.1.32
   Prephytoene diphosphate <=> Diphosphate, Pyrophosphate + 15-cis-Phytoene  (chloroplast)
   Genes: PSY
   Rhea 34479, 34480; KEGG R04218; MetaNetX MNXR148605

28. 15-cis-phytoene:plastoquinone oxidoreductase, EC 1.3.5.5
   15-cis-Phytoene + 2 Plastoquinone-9 => 2 Plastoquinol-9 + 9,15,9'-tricis-zeta-Carotene  (chloroplast)
   Genes: LOC11432737 or lcl_NC_053044.1_prot_XP_024633627.1_3705
   KEGG R09652; MetaNetX MNXR113066

29. 9,15,9'-tricis-zeta-carotene cis-trans-isomerase, EC 5.2.1.12
   9,15,9'-tricis-zeta-Carotene <=> 9,9'-dicis-zeta-Carotene  (chloroplast)
   Genes: Z-ISO
   Rhea 30967, 30968; KEGG R09655; MetaNetX MNXR113069

30. 9,9'-dicis-zeta-carotene:quinone oxidoreductase, EC 1.3.5.6
   Quinone + 9,9'-dicis-zeta-Carotene <=> Hydroquinone + 7,9,9'-tricis-Neurosporene  (chloroplast)
   Genes: LOC11415648 or lcl_NC_053042.1_prot_XP_003591015.2_3951
   KEGG R09656; MetaNetX MNXR113070

31. 7,9,9'-tricis-neurosporene:quinone oxidoreductase, EC 1.3.5.6
   Quinone + 7,9,9'-tricis-Neurosporene <=> Hydroquinone + 7,9,7',9'-tetracis-Lycopene  (chloroplast)
   Genes: LOC11415648 or lcl_NC_053042.1_prot_XP_003591015.2_3951
   KEGG R09658; MetaNetX MNXR113072

32. 15-cis-phytoene:plastoquinone oxidoreductase, EC 1.3.5.5
   15-cis-Phytoene + Plastoquinone-9 => Plastoquinol-9 + 15,9'-dicis-Phytofluene  (chloroplast)
   Genes: LOC11432737 or lcl_NC_053044.1_prot_XP_024633627.1_3705
   KEGG R09653; MetaNetX MNXR113067

33. 15,9'-dicis-phytofluene:plastoquinone oxidoreductase, EC 1.3.5.5
   Plastoquinone-9 + 15,9'-dicis-Phytofluene => Plastoquinol-9 + 9,15,9'-tricis-zeta-Carotene  (chloroplast)
   Genes: LOC11432737 or lcl_NC_053044.1_prot_XP_024633627.1_3705
   KEGG R09654; MetaNetX MNXR113068